Pathway: Biosynthesis of vancomycin group antibiotics - Burkholderiales bacterium GJ-E10
KEGG pathway bbag01055
Organism: Burkholderiales bacterium GJ-E10 (Prokaryotes > Bacteria > Betaproteobacteria > unclassified Burkholderiales)
Derived from the reference map by orthology, which does not show that the pathway is active here.
Only part of this genome's gene assignments is listed here.
Class: Metabolism > Metabolism of terpenoids and polyketides

Reactions:
dTDP-glucose => dTDP-4-oxo-6-deoxy-D-glucose. dTDP-glucose <=> dTDP-4-oxo-6-deoxy-D-glucose + H2O (R06513, EC 4.2.1.46). Catalysed by dTDP-glucose 4,6-dehydratase: E1O_21880.
